One subsystem of 2420309.3 (emmamglass/PATHGENN), a genome-scale metabolic model of Streptococcus sp. FDAARGOS_521: 4 reactions and 4 genes.
The model file names no subsystems; reactions are grouped by the subsystem or pathway that their identifiers have in BiGG, VMH, KEGG or MetaCyc, so a group may be only a fragment of its pathway.
Gene identifiers with a prefix, such as sag:SAG1375, appear to be sequence matches in KEGG and can belong to other species.

- Oxidized glutathione + NADPH + H+ ⇌ NADP + 2 GSH in the cytosol. Glutathione Reductase (Nadph) (EC 1.6.4.2, 1.8.1.7), encoded by sag:SAG1375 or llm:llmg_2331.
- R-S-Cysteinylglycine + H2O ⇌ R-S-Alanine + Glycine in the cytosol. Cytosol Aminopeptidase (EC 3.4.11.1, 3.4.11.2, 3.4.11.23), encoded by sag:SAG0986.
- Cys-Gly + H2O ⇌ Glycine + L-Cysteine in the cytosol. L-cysteinylglycine dipeptidase (EC 3.4.11.1, 3.4.11.2, 3.4.11.23), encoded by sag:SAG0986.
- ATP + L-Glutamate + L-Cysteine → gamma-Glutamylcysteine + ADP + Phosphate + H+ in the cytosol. Gamma-Glutamylcysteine Synthetase (EC 6.3.2.2), encoded by sag:SAG1821.

Genes: sag:SAG1375, llm:llmg_2331, sag:SAG0986, sag:SAG1821

Subsystem: Glutathione metabolism